# Metabolic pathways - Arthrobacter sp. Rue61a (part 1 of 8)
KEGG pathway arr01100
Organism: Arthrobacter sp. Rue61a (Prokaryotes > Bacteria > Actinomycetota > Arthrobacter)
Derived from the reference map by orthology, which does not show that the pathway is active here.
Class: Pathway map

Citrate cycle (TCA cycle, Krebs cycle) (module M00009, complete in this genome)
1) Acetyl-CoA + Oxaloacetate <=> Citrate. Citrate + CoA <=> Acetyl-CoA + H2O + Oxaloacetate (R00351, EC 2.3.3.1, 2.3.3.5). Catalysed by citrate synthase: gltA2 (ARUE_c29480); 2-methylcitrate synthase: gltA1 (ARUE_c15700).
2) Citrate <=> Isocitrate. Citrate <=> cis-Aconitate + H2O (R01325, EC 4.2.1.3). Catalysed by aconitate hydratase: acnA (ARUE_c16940). Then: Isocitrate <=> cis-Aconitate + H2O (R01900, EC 4.2.1.3). Catalysed by aconitate hydratase: acnA. Alternatively: Citrate <=> Isocitrate (R01324, EC 4.2.1.3). Catalysed by aconitate hydratase: acnA.
3) Isocitrate <=> 2-Oxoglutarate. Isocitrate + NADP+ <=> Oxalosuccinate + NADPH + H+ (R01899, EC 1.1.1.42). Catalysed by isocitrate dehydrogenase: icd (ARUE_c11370). Then: Oxalosuccinate <=> 2-Oxoglutarate + CO2 (R00268, EC 1.1.1.42). Catalysed by isocitrate dehydrogenase: icd. Alternatively: Isocitrate + NADP+ <=> 2-Oxoglutarate + CO2 + NADPH + H+ (R00267, EC 1.1.1.42). Catalysed by isocitrate dehydrogenase: icd.
4) 2-Oxoglutarate + Enzyme N6-(lipoyl)lysine => [Dihydrolipoyllysine-residue succinyltransferase] S-succinyldihydrolipoyllysine. 2-Oxoglutarate + Thiamin diphosphate <=> 3-Carboxy-1-hydroxypropyl-ThPP + CO2 (R00621, EC 1.2.4.2). Catalysed by multifunctional 2-oxoglutarate metabolism enzyme: kgd (ARUE_c27920). Then: 3-Carboxy-1-hydroxypropyl-ThPP + Enzyme N6-(lipoyl)lysine <=> [Dihydrolipoyllysine-residue succinyltransferase] S-succinyldihydrolipoyllysine + Thiamin diphosphate (R03316, EC 1.2.4.2). Catalysed by multifunctional 2-oxoglutarate metabolism enzyme: kgd. Alternatively: 2-Oxoglutarate + Enzyme N6-(lipoyl)lysine <=> [Dihydrolipoyllysine-residue succinyltransferase] S-succinyldihydrolipoyllysine + CO2 (R01700, EC 1.2.4.2). Catalysed by multifunctional 2-oxoglutarate metabolism enzyme: kgd.
5) [Dihydrolipoyllysine-residue succinyltransferase] S-succinyldihydrolipoyllysine => Succinyl-CoA + Enzyme N6-(dihydrolipoyl)lysine. Succinyl-CoA + Enzyme N6-(dihydrolipoyl)lysine <=> CoA + [Dihydrolipoyllysine-residue succinyltransferase] S-succinyldihydrolipoyllysine (R02570, EC 2.3.1.61). Catalysed by multifunctional 2-oxoglutarate metabolism enzyme: kgd.
6) Enzyme N6-(dihydrolipoyl)lysine <=> Enzyme N6-(lipoyl)lysine. Enzyme N6-(dihydrolipoyl)lysine + NAD+ <=> Enzyme N6-(lipoyl)lysine + NADH + H+ (R07618, EC 1.8.1.4). Catalysed by dihydrolipoyl dehydrogenase: bfmBC (ARUE_c16600).
7) Succinyl-CoA <=> Succinate. ATP + Succinate + CoA <=> ADP + Orthophosphate + Succinyl-CoA (R00405, EC 6.2.1.5). Catalysed by succinyl-CoA synthetase alpha subunit: sucD (ARUE_c09990); succinyl-CoA synthetase beta subunit: sucC (ARUE_c09980).
8) Succinate <=> Fumarate. Quinone + Succinate <=> Hydroquinone + Fumarate (R02164, EC 1.3.5.1). Catalysed by succinate dehydrogenase flavoprotein subunit: ARUE_c05370, sdhA (ARUE_c11810); succinate dehydrogenase iron-sulfur subunit: sdhB (ARUE_c11800); succinate dehydrogenase cytochrome b subunit: sdhC (ARUE_c11830); succinate dehydrogenase membrane anchor subunit: sdhD (ARUE_c11820).
9) Fumarate <=> (S)-Malate. (S)-Malate <=> Fumarate + H2O (R01082, EC 4.2.1.2). Catalysed by fumarate hydratase, class II: fumC (ARUE_c12360).
10) (S)-Malate <=> Oxaloacetate. (S)-Malate + NAD+ <=> Oxaloacetate + NADH + H+ (R00342, EC 1.1.1.37). Catalysed by malate dehydrogenase: mdh (ARUE_c05390). Alternatively: (S)-Malate + Quinone <=> Oxaloacetate + Hydroquinone (R00361, EC 1.1.5.4). Catalysed by malate dehydrogenase (quinone): mqo (ARUE_c26750).

Tetrahydrofolate biosynthesis, GTP => THF (module M00126, complete in this genome)
1) GTP <=> Formamidopyrimidine nucleoside triphosphate. GTP + H2O <=> Formamidopyrimidine nucleoside triphosphate (R00428, EC 3.5.4.16). Catalysed by GTP cyclohydrolase IA: folE (ARUE_c01360).
2) Formamidopyrimidine nucleoside triphosphate <=> 2,5-Diaminopyrimidine nucleoside triphosphate. Formamidopyrimidine nucleoside triphosphate + H2O <=> 2,5-Diaminopyrimidine nucleoside triphosphate + Formate (R05046, EC 3.5.4.16). Catalysed by GTP cyclohydrolase IA: folE.
3) 2,5-Diaminopyrimidine nucleoside triphosphate <=> 2,5-Diamino-6-(5'-triphosphoryl-3',4'-trihydroxy-2'-oxopentyl)-amino-4-oxopyrimidine (R05048, EC 3.5.4.16). Catalysed by GTP cyclohydrolase IA: folE.
4) 2,5-Diamino-6-(5'-triphosphoryl-3',4'-trihydroxy-2'-oxopentyl)-amino-4-oxopyrimidine <=> 7,8-Dihydroneopterin 3'-triphosphate. 7,8-Dihydroneopterin 3'-triphosphate + H2O <=> 2,5-Diamino-6-(5'-triphosphoryl-3',4'-trihydroxy-2'-oxopentyl)-amino-4-oxopyrimidine (R04639, EC 3.5.4.16). Catalysed by GTP cyclohydrolase IA: folE.
5) 7,8-Dihydroneopterin 3'-triphosphate <=> Dihydroneopterin phosphate. Reaction R04638. No gene is listed for this step.
6) Dihydroneopterin phosphate <=> 7,8-Dihydroneopterin. Reaction R04621. No gene is listed for this step.
Alternative to steps 5-6: 7,8-Dihydroneopterin 3'-triphosphate <=> 7,8-Dihydroneopterin. 7,8-Dihydroneopterin 3'-triphosphate + 3 H2O <=> 7,8-Dihydroneopterin + 3 Orthophosphate (R04620, EC 3.1.3.1). Catalysed by alkaline phosphatase D: phoD (ARUE_c37500).
7) 7,8-Dihydroneopterin <=> 6-(Hydroxymethyl)-7,8-dihydropterin. 7,8-Dihydroneopterin <=> Glycolaldehyde + 6-(Hydroxymethyl)-7,8-dihydropterin (R03504, EC 4.1.2.25). Catalysed by 7,8-dihydroneopterin aldolase/epimerase/oxygenase: folB (ARUE_c01380).
8) 6-(Hydroxymethyl)-7,8-dihydropterin <=> 6-Hydroxymethyl-7,8-dihydropterin diphosphate. ATP + 6-(Hydroxymethyl)-7,8-dihydropterin <=> AMP + 6-Hydroxymethyl-7,8-dihydropterin diphosphate (R03503, EC 2.7.6.3). Catalysed by 2-amino-4-hydroxy-6-hydroxymethyldihydropteridine diphosphokinase: folK (ARUE_c01390).
9) From the product of step 7: 6-(Hydroxymethyl)-7,8-dihydropterin <=> Dihydropteroate. 6-(Hydroxymethyl)-7,8-dihydropterin + 4-Aminobenzoate <=> Dihydropteroate + H2O (R03066, EC 2.5.1.15). Catalysed by dihydropteroate synthase: folP (ARUE_c01370).
10) From the product of step 8: 6-Hydroxymethyl-7,8-dihydropterin diphosphate <=> Dihydropteroate. 6-Hydroxymethyl-7,8-dihydropterin diphosphate + 4-Aminobenzoate <=> Diphosphate + Dihydropteroate (R03067, EC 2.5.1.15). Catalysed by dihydropteroate synthase: folP.
11) Dihydropteroate <=> Dihydrofolate. ATP + Dihydropteroate + L-Glutamate <=> ADP + Orthophosphate + Dihydrofolate (R02237, EC 6.3.2.12, 6.3.2.17). Catalysed by dihydrofolate synthase / folylpolyglutamate synthase: fgs (ARUE_c25280).
12) Dihydrofolate <=> Tetrahydrofolate. Tetrahydrofolate + NAD+ <=> Dihydrofolate + NADH + H+ (R00936, EC 1.5.1.3). Catalysed by dihydrofolate reductase: folA (ARUE_c31410). Alternatively: Tetrahydrofolate + NADP+ <=> Dihydrofolate + NADPH + H+ (R00939, EC 1.5.1.3). Catalysed by dihydrofolate reductase: folA.

Pentose phosphate pathway (Pentose phosphate cycle) (module M00004, complete in this genome)
1) beta-D-Glucose 6-phosphate <=> D-Glucono-1,5-lactone 6-phosphate. beta-D-Glucose 6-phosphate + NADP+ <=> D-Glucono-1,5-lactone 6-phosphate + NADPH + H+ (R02736, EC 1.1.1.363, 1.1.1.49). Catalysed by glucose-6-phosphate 1-dehydrogenase: zwf1 (ARUE_c22500), zwf2 (ARUE_c26140). Alternatively: beta-D-Glucose 6-phosphate + NAD+ <=> D-Glucono-1,5-lactone 6-phosphate + NADH + H+ (R10907, EC 1.1.1.363). Catalysed by glucose-6-phosphate 1-dehydrogenase: zwf1, zwf2.
2) D-Glucono-1,5-lactone 6-phosphate <=> 6-Phospho-D-gluconate. D-Glucono-1,5-lactone 6-phosphate + H2O <=> 6-Phospho-D-gluconate (R02035, EC 3.1.1.31). Catalysed by 6-phosphogluconolactonase: pgl (ARUE_c22480).
3) 6-Phospho-D-gluconate <=> D-Ribulose 5-phosphate. 6-Phospho-D-gluconate + NADP+ <=> D-Ribulose 5-phosphate + CO2 + NADPH + H+ (R01528, EC 1.1.1.44). Catalysed by 6-phosphogluconate dehydrogenase: ARUE_c00030, yqjI (ARUE_c25740). Alternatively: 6-Phospho-D-gluconate + NAD+ <=> D-Ribulose 5-phosphate + CO2 + NADH + H+ (R10221, EC 1.1.1.343). Catalysed by 6-phosphogluconate dehydrogenase: ARUE_c00030, yqjI.
4) D-Ribulose 5-phosphate <=> D-Xylulose 5-phosphate (R01529, EC 5.1.3.1). Catalysed by ribulose-phosphate 3-epimerase: rpe (ARUE_c17260).
5) From the product of step 3: D-Ribulose 5-phosphate <=> D-Ribose 5-phosphate. D-Ribose 5-phosphate <=> D-Ribulose 5-phosphate (R01056, EC 5.3.1.6). Catalysed by ribose 5-phosphate isomerase B: rpiB1 (ARUE_c10560), ARUE_c18630, rpiB2 (ARUE_c25430), rpiB3 (ARUE_c42640).
6) D-Ribose 5-phosphate + D-Xylulose 5-phosphate <=> Sedoheptulose 7-phosphate + D-Glyceraldehyde 3-phosphate. Sedoheptulose 7-phosphate + D-Glyceraldehyde 3-phosphate <=> D-Ribose 5-phosphate + D-Xylulose 5-phosphate (R01641, EC 2.2.1.1). Catalysed by transketolase: ARUE_c08130, ARUE_c08140, tkt (ARUE_c22530), ARUE_c37120, ARUE_c37130.
7) Sedoheptulose 7-phosphate + D-Glyceraldehyde 3-phosphate <=> D-Erythrose 4-phosphate + D-Fructose 6-phosphate (R08575, EC 2.2.1.2). Catalysed by transaldolase: tal (ARUE_c22520).
8) D-Erythrose 4-phosphate + D-Xylulose 5-phosphate <=> D-Fructose 6-phosphate + D-Glyceraldehyde 3-phosphate. D-Fructose 6-phosphate + D-Glyceraldehyde 3-phosphate <=> D-Erythrose 4-phosphate + D-Xylulose 5-phosphate (R01067, EC 2.2.1.1). Catalysed by transketolase: ARUE_c08130, ARUE_c08140, tkt, ARUE_c37120, ARUE_c37130.
9) D-Fructose 6-phosphate <=> alpha-D-Glucose 6-phosphate. alpha-D-Glucose 6-phosphate <=> D-Fructose 6-phosphate (R13199, EC 5.3.1.9). Catalysed by glucose-6-phosphate isomerase: pgi (ARUE_c22510).
10) alpha-D-Glucose 6-phosphate <=> beta-D-Glucose 6-phosphate (R02739, EC 5.3.1.9). Catalysed by glucose-6-phosphate isomerase: pgi.

Valine/isoleucine biosynthesis, pyruvate => valine / 2-oxobutanoate => isoleucine (module M00019, complete in this genome)
1) Pyruvate <=> (S)-2-Acetolactate. (S)-2-Acetolactate + CO2 <=> 2 Pyruvate (R00226, EC 2.2.1.6). Catalysed by acetolactate synthase I/II/III large subunit: ilvB1 (ARUE_c10140), ARUE_c20650, ilvB2 (ARUE_c26640); acetolactate synthase I/III small subunit: ilvH (ARUE_c26630).
2) (S)-2-Acetolactate <=> 3-Hydroxy-3-methyl-2-oxobutanoic acid (R05071, EC 1.1.1.86). Catalysed by ketol-acid reductoisomerase: ilvC (ARUE_c26620).
3) 3-Hydroxy-3-methyl-2-oxobutanoic acid => (R)-2,3-Dihydroxy-3-methylbutanoate. (R)-2,3-Dihydroxy-3-methylbutanoate + NADP+ <=> 3-Hydroxy-3-methyl-2-oxobutanoic acid + NADPH + H+ (R04440, EC 1.1.1.86). Catalysed by ketol-acid reductoisomerase: ilvC.
Alternative to steps 2-3: (S)-2-Acetolactate => (R)-2,3-Dihydroxy-3-methylbutanoate. (R)-2,3-Dihydroxy-3-methylbutanoate + NADP+ <=> (S)-2-Acetolactate + NADPH + H+ (R04439, EC 1.1.1.86). Catalysed by ketol-acid reductoisomerase: ilvC.
4) (R)-2,3-Dihydroxy-3-methylbutanoate <=> 3-Methyl-2-oxobutanoic acid. (R)-2,3-Dihydroxy-3-methylbutanoate <=> 3-Methyl-2-oxobutanoic acid + H2O (R04441, EC 4.2.1.9). Catalysed by dihydroxy-acid dehydratase: ilvD1 (ARUE_c03290), ilvD4 (ARUE_c26650).
5) 3-Methyl-2-oxobutanoic acid <=> L-Valine. L-Valine + 2-Oxoglutarate <=> 3-Methyl-2-oxobutanoic acid + L-Glutamate (R01214, EC 2.6.1.42). Catalysed by branched-chain amino acid aminotransferase: ilvE (ARUE_c26520).
6) New starting compound: 2-Oxobutanoate <=> (S)-2-Aceto-2-hydroxybutanoate. Pyruvate + 2-Oxobutanoate <=> (S)-2-Aceto-2-hydroxybutanoate + CO2 (R08648, EC 2.2.1.6). Catalysed by acetolactate synthase I/II/III large subunit: ilvB1, ARUE_c20650, ilvB2; acetolactate synthase I/III small subunit: ilvH.
7) (S)-2-Aceto-2-hydroxybutanoate <=> (R)-3-Hydroxy-3-methyl-2-oxopentanoate (R05069, EC 1.1.1.86). Catalysed by ketol-acid reductoisomerase: ilvC.
8) (R)-3-Hydroxy-3-methyl-2-oxopentanoate => (R)-2,3-Dihydroxy-3-methylpentanoate. (R)-2,3-Dihydroxy-3-methylpentanoate + NADP+ <=> (R)-3-Hydroxy-3-methyl-2-oxopentanoate + NADPH + H+ (R05068, EC 1.1.1.86). Catalysed by ketol-acid reductoisomerase: ilvC.
9) (R)-2,3-Dihydroxy-3-methylpentanoate <=> (S)-3-Methyl-2-oxopentanoic acid. (R)-2,3-Dihydroxy-3-methylpentanoate <=> (S)-3-Methyl-2-oxopentanoic acid + H2O (R05070, EC 4.2.1.9). Catalysed by dihydroxy-acid dehydratase: ilvD1, ilvD4.
10) (S)-3-Methyl-2-oxopentanoic acid <=> L-Isoleucine. L-Isoleucine + 2-Oxoglutarate <=> (S)-3-Methyl-2-oxopentanoic acid + L-Glutamate (R02199, EC 2.6.1.42). Catalysed by branched-chain amino acid aminotransferase: ilvE.

De novo purine biosynthesis, PRPP + glutamine => IMP (module M00048, complete in this genome)
1) 5-Phospho-alpha-D-ribose 1-diphosphate + L-Glutamine <=> 5-Phosphoribosylamine. 5-Phosphoribosylamine + Diphosphate + L-Glutamate <=> L-Glutamine + 5-Phospho-alpha-D-ribose 1-diphosphate + H2O (R01072, EC 2.4.2.14). Catalysed by amidophosphoribosyltransferase: purF (ARUE_c36510).
2) 5-Phosphoribosylamine <=> 5'-Phosphoribosylglycinamide. ATP + 5-Phosphoribosylamine + Glycine <=> ADP + Orthophosphate + 5'-Phosphoribosylglycinamide (R04144, EC 6.3.4.13). Catalysed by phosphoribosylamine---glycine ligase: purD (ARUE_c35190).
3) 5'-Phosphoribosylglycinamide <=> 5'-Phosphoribosyl-N-formylglycinamide. 10-Formyltetrahydrofolate + 5'-Phosphoribosylglycinamide <=> Tetrahydrofolate + 5'-Phosphoribosyl-N-formylglycinamide (R04325, EC 2.1.2.2). Catalysed by phosphoribosylglycinamide formyltransferase 1: ade (ARUE_c11270).
4) 5'-Phosphoribosyl-N-formylglycinamide <=> 2-(Formamido)-N1-(5'-phosphoribosyl)acetamidine. ATP + 5'-Phosphoribosyl-N-formylglycinamide + L-Glutamine + H2O <=> ADP + Orthophosphate + 2-(Formamido)-N1-(5'-phosphoribosyl)acetamidine + L-Glutamate (R04463, EC 6.3.5.3). Catalysed by phosphoribosylformylglycinamidine synthase subunit PurS: purS (ARUE_c05980); phosphoribosylformylglycinamidine synthase subunit PurQ / glutaminase: purQ (ARUE_c05970); phosphoribosylformylglycinamidine synthase subunit PurL: purL (ARUE_c05960).
5) 2-(Formamido)-N1-(5'-phosphoribosyl)acetamidine <=> Aminoimidazole ribotide. ATP + 2-(Formamido)-N1-(5'-phosphoribosyl)acetamidine <=> ADP + Orthophosphate + Aminoimidazole ribotide (R04208, EC 6.3.3.1). Catalysed by phosphoribosylformylglycinamidine cyclo-ligase: purM (ARUE_c36520).
6) Aminoimidazole ribotide <=> 5-Carboxyamino-1-(5-phospho-D-ribosyl)imidazole. ATP + Aminoimidazole ribotide + HCO3- <=> ADP + Orthophosphate + 5-Carboxyamino-1-(5-phospho-D-ribosyl)imidazole (R07404, EC 6.3.4.18). Catalysed by 5-(carboxyamino)imidazole ribonucleotide synthase: purK (ARUE_c12440).
7) 5-Carboxyamino-1-(5-phospho-D-ribosyl)imidazole <=> 1-(5-Phospho-D-ribosyl)-5-amino-4-imidazolecarboxylate (R07405, EC 5.4.99.18). Catalysed by 5-(carboxyamino)imidazole ribonucleotide mutase: purE (ARUE_c12430).
8) 1-(5-Phospho-D-ribosyl)-5-amino-4-imidazolecarboxylate <=> 1-(5'-Phosphoribosyl)-5-amino-4-(N-succinocarboxamide)-imidazole. ATP + 1-(5-Phospho-D-ribosyl)-5-amino-4-imidazolecarboxylate + L-Aspartate <=> ADP + Orthophosphate + 1-(5'-Phosphoribosyl)-5-amino-4-(N-succinocarboxamide)-imidazole (R04591, EC 6.3.2.6). Catalysed by phosphoribosylaminoimidazole-succinocarboxamide synthase: purC (ARUE_c35180).
9) 1-(5'-Phosphoribosyl)-5-amino-4-(N-succinocarboxamide)-imidazole <=> 1-(5'-Phosphoribosyl)-5-amino-4-imidazolecarboxamide. 1-(5'-Phosphoribosyl)-5-amino-4-(N-succinocarboxamide)-imidazole <=> Fumarate + 1-(5'-Phosphoribosyl)-5-amino-4-imidazolecarboxamide (R04559, EC 4.3.2.2). Catalysed by adenylosuccinate lyase: purB (ARUE_c40410).
10) 1-(5'-Phosphoribosyl)-5-amino-4-imidazolecarboxamide <=> 1-(5'-Phosphoribosyl)-5-formamido-4-imidazolecarboxamide. 10-Formyltetrahydrofolate + 1-(5'-Phosphoribosyl)-5-amino-4-imidazolecarboxamide <=> Tetrahydrofolate + 1-(5'-Phosphoribosyl)-5-formamido-4-imidazolecarboxamide (R04560, EC 2.1.2.3). Catalysed by phosphoribosylaminoimidazolecarboxamide formyltransferase / IMP cyclohydrolase: purH (ARUE_c11320).
11) 1-(5'-Phosphoribosyl)-5-formamido-4-imidazolecarboxamide <=> IMP. IMP + H2O <=> 1-(5'-Phosphoribosyl)-5-formamido-4-imidazolecarboxamide (R01127, EC 3.5.4.10). Catalysed by phosphoribosylaminoimidazolecarboxamide formyltransferase / IMP cyclohydrolase: purH.

Glycolysis (Embden-Meyerhof pathway), glucose => pyruvate (module M00001, complete in this genome)
1) alpha-D-Glucose <=> alpha-D-Glucose 6-phosphate. ATP + alpha-D-Glucose <=> ADP + alpha-D-Glucose 6-phosphate (R01786, EC 2.7.1.2). Catalysed by glucokinase: glk (ARUE_232p01260), ARUE_c07750, glk (ARUE_c13820), glkA (ARUE_c15980). Alternatively: Polyphosphate + alpha-D-Glucose <=> Polyphosphate + alpha-D-Glucose 6-phosphate (R02189, EC 2.7.1.63). Catalysed by polyphosphate glucokinase: ppgK (ARUE_c16380).
2) alpha-D-Glucose 6-phosphate <=> D-Fructose 6-phosphate. Reaction R13199 (pgi), as in step 9 of module M00004.
3) D-Fructose 6-phosphate <=> D-Fructose 1,6-bisphosphate. ATP + D-Fructose 6-phosphate <=> ADP + D-Fructose 1,6-bisphosphate (R00756, EC 2.7.1.11). Catalysed by ATP-dependent phosphofructokinase / diphosphate-dependent phosphofructokinase: pfp (ARUE_c31240).
4) D-Fructose 1,6-bisphosphate <=> Glycerone phosphate + D-Glyceraldehyde 3-phosphate (R01068, EC 4.1.2.13). Catalysed by fructose-bisphosphate aldolase, class II: fba (ARUE_232p01280), fba1 (ARUE_c05240), fba2 (ARUE_c13840).
5) Glycerone phosphate <=> D-Glyceraldehyde 3-phosphate. D-Glyceraldehyde 3-phosphate <=> Glycerone phosphate (R01015, EC 5.3.1.1). Catalysed by triosephosphate isomerase (TIM): tpiA3 (ARUE_c22470).
6) D-Glyceraldehyde 3-phosphate <=> 3-Phospho-D-glyceroyl phosphate. D-Glyceraldehyde 3-phosphate + Orthophosphate + NAD+ <=> 3-Phospho-D-glyceroyl phosphate + NADH + H+ (R01061, EC 1.2.1.12). Catalysed by glyceraldehyde 3-phosphate dehydrogenase (phosphorylating): gap1 (ARUE_c22450), gap2 (ARUE_c25660).
7) 3-Phospho-D-glyceroyl phosphate <=> 3-Phospho-D-glycerate. ATP + 3-Phospho-D-glycerate <=> ADP + 3-Phospho-D-glyceroyl phosphate (R01512, EC 2.7.2.3). Catalysed by phosphoglycerate kinase: pgk (ARUE_c22460).
8) 3-Phospho-D-glycerate <=> 2-Phospho-D-glycerate. 2-Phospho-D-glycerate <=> 3-Phospho-D-glycerate (R01518, EC 5.4.2.11). Catalysed by 2,3-bisphosphoglycerate-dependent phosphoglycerate mutase: gpmA (ARUE_c08450).
9) 2-Phospho-D-glycerate <=> Phosphoenolpyruvate. 2-Phospho-D-glycerate <=> Phosphoenolpyruvate + H2O (R00658, EC 4.2.1.11). Catalysed by enolase 1/2/3: eno (ARUE_c11990).
10) Phosphoenolpyruvate <=> Pyruvate. ATP + Pyruvate <=> ADP + Phosphoenolpyruvate (R00200, EC 2.7.1.40). Catalysed by pyruvate kinase: pyk (ARUE_c17470).

Histidine biosynthesis, PRPP => histidine (module M00026, complete in this genome)
1) 5-Phospho-alpha-D-ribose 1-diphosphate <=> 1-(5-Phospho-D-ribosyl)-ATP. 1-(5-Phospho-D-ribosyl)-ATP + Diphosphate <=> ATP + 5-Phospho-alpha-D-ribose 1-diphosphate (R01071, EC 2.4.2.17). Catalysed by ATP phosphoribosyltransferase: hisG (ARUE_c17340).
2) 1-(5-Phospho-D-ribosyl)-ATP <=> Phosphoribosyl-AMP. 1-(5-Phospho-D-ribosyl)-ATP + H2O <=> Phosphoribosyl-AMP + Diphosphate (R04035, EC 3.6.1.31). Catalysed by phosphoribosyl-ATP pyrophosphohydrolase: hisE (ARUE_c17330).
3) Phosphoribosyl-AMP <=> 5-(5-Phospho-D-ribosylaminoformimino)-1-(5-phosphoribosyl)-imidazole-4-carboxamide. Phosphoribosyl-AMP + H2O <=> 5-(5-Phospho-D-ribosylaminoformimino)-1-(5-phosphoribosyl)-imidazole-4-carboxamide (R04037, EC 3.5.4.19). Catalysed by phosphoribosyl-AMP cyclohydrolase: hisI (ARUE_c17370).
4) 5-(5-Phospho-D-ribosylaminoformimino)-1-(5-phosphoribosyl)-imidazole-4-carboxamide <=> N-(5'-Phospho-D-1'-ribulosylformimino)-5-amino-1-(5''-phospho-D-ribosyl)-4-imidazolecarboxamide (R04640, EC 5.3.1.16). Catalysed by phosphoribosyl isomerase A: hisA (ARUE_c15190).
5) N-(5'-Phospho-D-1'-ribulosylformimino)-5-amino-1-(5''-phospho-D-ribosyl)-4-imidazolecarboxamide <=> D-erythro-1-(Imidazol-4-yl)glycerol 3-phosphate. N-(5'-Phospho-D-1'-ribulosylformimino)-5-amino-1-(5''-phospho-D-ribosyl)-4-imidazolecarboxamide + L-Glutamine <=> D-erythro-1-(Imidazol-4-yl)glycerol 3-phosphate + 1-(5'-Phosphoribosyl)-5-amino-4-imidazolecarboxamide + L-Glutamate (R04558, EC 4.3.2.10). Catalysed by imidazole glycerol-phosphate synthase subunit HisF: hisF (ARUE_c17350); imidazole glycerol-phosphate synthase subunit HisH: ARUE_c15180.
6) D-erythro-1-(Imidazol-4-yl)glycerol 3-phosphate <=> 3-(Imidazol-4-yl)-2-oxopropyl phosphate. D-erythro-1-(Imidazol-4-yl)glycerol 3-phosphate <=> 3-(Imidazol-4-yl)-2-oxopropyl phosphate + H2O (R03457, EC 4.2.1.19). Catalysed by imidazoleglycerol-phosphate dehydratase: hisB (ARUE_c15170).
7) 3-(Imidazol-4-yl)-2-oxopropyl phosphate <=> L-Histidinol phosphate. L-Histidinol phosphate + 2-Oxoglutarate <=> 3-(Imidazol-4-yl)-2-oxopropyl phosphate + L-Glutamate (R03243, EC 2.6.1.9). Catalysed by histidinol-phosphate aminotransferase: hisC1 (ARUE_c05920), hisC2 (ARUE_c15160), ARUE_c40380.
8) L-Histidinol phosphate <=> L-Histidinol. L-Histidinol phosphate + H2O <=> L-Histidinol + Orthophosphate (R03013, EC 3.1.3.15). Catalysed by histidinol-phosphatase: ARUE_c28020.
9) L-Histidinol <=> L-Histidinal. L-Histidinol + NAD+ <=> L-Histidinal + NADH + H+ (R03012, EC 1.1.1.23). Catalysed by histidinol dehydrogenase: hisD (ARUE_c16350).
10) L-Histidinal <=> L-Histidine. L-Histidinal + H2O + NAD+ <=> L-Histidine + NADH + H+ (R01163, EC 1.1.1.23). Catalysed by histidinol dehydrogenase: hisD.

Lysine biosynthesis, succinyl-DAP pathway, aspartate => lysine (module M00016, complete in this genome)
1) L-Aspartate <=> 4-Phospho-L-aspartate. ATP + L-Aspartate <=> ADP + 4-Phospho-L-aspartate (R00480, EC 2.7.2.4). Catalysed by aspartate kinase: ask (ARUE_c06250).
2) 4-Phospho-L-aspartate <=> L-Aspartate 4-semialdehyde. L-Aspartate 4-semialdehyde + Orthophosphate + NADP+ <=> 4-Phospho-L-aspartate + NADPH + H+ (R02291, EC 1.2.1.11). Catalysed by aspartate-semialdehyde dehydrogenase: asd (ARUE_c31430).
3) L-Aspartate 4-semialdehyde <=> (2S,4S)-4-Hydroxy-2,3,4,5-tetrahydrodipicolinate. L-Aspartate 4-semialdehyde + Pyruvate <=> (2S,4S)-4-Hydroxy-2,3,4,5-tetrahydrodipicolinate + H2O (R10147, EC 4.3.3.7). Catalysed by 4-hydroxy-tetrahydrodipicolinate synthase: dapA1 (ARUE_c07760), ARUE_c10320, dapA2 (ARUE_c14980), ARUE_c41050.
4) (2S,4S)-4-Hydroxy-2,3,4,5-tetrahydrodipicolinate <=> 2,3,4,5-Tetrahydrodipicolinate. 2,3,4,5-Tetrahydrodipicolinate + NAD+ + H2O <=> (2S,4S)-4-Hydroxy-2,3,4,5-tetrahydrodipicolinate + NADH + H+ (R04198, EC 1.17.1.8). Catalysed by 4-hydroxy-tetrahydrodipicolinate reductase: dapB (ARUE_c14940). Alternatively: 2,3,4,5-Tetrahydrodipicolinate + NADP+ + H2O <=> (2S,4S)-4-Hydroxy-2,3,4,5-tetrahydrodipicolinate + NADPH + H+ (R04199, EC 1.17.1.8). Catalysed by 4-hydroxy-tetrahydrodipicolinate reductase: dapB.
5) 2,3,4,5-Tetrahydrodipicolinate <=> N-Succinyl-2-L-amino-6-oxoheptanedioate. Succinyl-CoA + 2,3,4,5-Tetrahydrodipicolinate + H2O <=> CoA + N-Succinyl-2-L-amino-6-oxoheptanedioate (R04365, EC 2.3.1.117). Catalysed by 2,3,4,5-tetrahydropyridine-2,6-dicarboxylate N-succinyltransferase: ARUE_c29430.
6) N-Succinyl-2-L-amino-6-oxoheptanedioate <=> N-Succinyl-LL-2,6-diaminoheptanedioate. N-Succinyl-LL-2,6-diaminoheptanedioate + 2-Oxoglutarate <=> N-Succinyl-2-L-amino-6-oxoheptanedioate + L-Glutamate (R04475, EC 2.6.1.17). Catalysed by acetylornithine/N-succinyldiaminopimelate aminotransferase: argD (ARUE_c15450); N-succinyldiaminopimelate aminotransferase: ARUE_c26290.
7) N-Succinyl-LL-2,6-diaminoheptanedioate <=> LL-2,6-Diaminoheptanedioate. N-Succinyl-LL-2,6-diaminoheptanedioate + H2O <=> Succinate + LL-2,6-Diaminoheptanedioate (R02734, EC 3.5.1.18). Catalysed by succinyl-diaminopimelate desuccinylase: dapE (ARUE_c29420).
8) LL-2,6-Diaminoheptanedioate <=> meso-2,6-Diaminoheptanedioate (R02735, EC 5.1.1.7). Catalysed by diaminopimelate epimerase: dapF (ARUE_c15100).
9) meso-2,6-Diaminoheptanedioate <=> L-Lysine. meso-2,6-Diaminoheptanedioate <=> L-Lysine + CO2 (R00451, EC 4.1.1.20). Catalysed by diaminopimelate decarboxylase: lysA (ARUE_c27690).

Gluconeogenesis, oxaloacetate => fructose-6P (module M00003, complete in this genome)
1) Oxaloacetate <=> Phosphoenolpyruvate. GTP + Oxaloacetate <=> GDP + Phosphoenolpyruvate + CO2 (R00431, EC 4.1.1.32). Catalysed by phosphoenolpyruvate carboxykinase (GTP): pckG (ARUE_c07830). Alternatively: ITP + Oxaloacetate <=> IDP + Phosphoenolpyruvate + CO2 (R00726, EC 4.1.1.32). Catalysed by phosphoenolpyruvate carboxykinase (GTP): pckG.
2) Phosphoenolpyruvate <=> 2-Phospho-D-glycerate. Reaction R00658 (eno), as in step 9 of module M00001.
3) 2-Phospho-D-glycerate <=> 3-Phospho-D-glycerate. Reaction R01518 (gpmA), as in step 8 of module M00001.
4) 3-Phospho-D-glycerate <=> 3-Phospho-D-glyceroyl phosphate. Reaction R01512 (pgk), as in step 7 of module M00001.
5) 3-Phospho-D-glyceroyl phosphate <=> D-Glyceraldehyde 3-phosphate. Reaction R01061 (gap1, gap2), as in step 6 of module M00001.
6) D-Glyceraldehyde 3-phosphate <=> Glycerone phosphate. Reaction R01015 (tpiA3), as in step 5 of module M00001.
7) Glycerone phosphate + D-Glyceraldehyde 3-phosphate <=> D-Fructose 1,6-bisphosphate. Reaction R01068 (fba, fba1, fba2), as in step 4 of module M00001.
8) D-Fructose 1,6-bisphosphate <=> D-Fructose 6-phosphate. D-Fructose 1,6-bisphosphate + H2O <=> D-Fructose 6-phosphate + Orthophosphate (R00762, EC 3.1.3.11). Catalysed by fructose-1,6-bisphosphatase II: ywjI (ARUE_c12390).

C5 isoprenoid biosynthesis, non-mevalonate pathway (module M00096, complete in this genome)
1) D-Glyceraldehyde 3-phosphate + Pyruvate <=> 1-Deoxy-D-xylulose 5-phosphate. Pyruvate + D-Glyceraldehyde 3-phosphate <=> 1-Deoxy-D-xylulose 5-phosphate + CO2 (R05636, EC 2.2.1.7). Catalysed by 1-deoxy-D-xylulose-5-phosphate synthase: dxs (ARUE_c16950).
2) 1-Deoxy-D-xylulose 5-phosphate <=> 2-C-Methyl-D-erythritol 4-phosphate. 2-C-Methyl-D-erythritol 4-phosphate + NADP+ <=> 1-Deoxy-D-xylulose 5-phosphate + NADPH + H+ (R05688, EC 1.1.1.267). Catalysed by 1-deoxy-D-xylulose-5-phosphate reductoisomerase: dxr (ARUE_c14560).
3) 2-C-Methyl-D-erythritol 4-phosphate <=> 4-(Cytidine 5'-diphospho)-2-C-methyl-D-erythritol. 2-C-Methyl-D-erythritol 4-phosphate + CTP <=> 4-(Cytidine 5'-diphospho)-2-C-methyl-D-erythritol + Diphosphate (R05633, EC 2.7.7.60). Catalysed by 2-C-methyl-D-erythritol 4-phosphate cytidylyltransferase: ispD (ARUE_c08510).
4) 4-(Cytidine 5'-diphospho)-2-C-methyl-D-erythritol <=> 2-Phospho-4-(cytidine 5'-diphospho)-2-C-methyl-D-erythritol. 4-(Cytidine 5'-diphospho)-2-C-methyl-D-erythritol + ATP <=> 2-Phospho-4-(cytidine 5'-diphospho)-2-C-methyl-D-erythritol + ADP (R05634, EC 2.7.1.148). Catalysed by 4-diphosphocytidyl-2-C-methyl-D-erythritol kinase: ispE (ARUE_c12750).
5) 2-Phospho-4-(cytidine 5'-diphospho)-2-C-methyl-D-erythritol <=> 2-C-Methyl-D-erythritol 2,4-cyclodiphosphate. 2-Phospho-4-(cytidine 5'-diphospho)-2-C-methyl-D-erythritol <=> 2-C-Methyl-D-erythritol 2,4-cyclodiphosphate + CMP (R05637, EC 4.6.1.12). Catalysed by 2-C-methyl-D-erythritol 2,4-cyclodiphosphate synthase: ispF (ARUE_c08520).
6) 2-C-Methyl-D-erythritol 2,4-cyclodiphosphate <=> 1-Hydroxy-2-methyl-2-butenyl 4-diphosphate. 2-C-Methyl-D-erythritol 2,4-cyclodiphosphate + 2 Reduced ferredoxin <=> 1-Hydroxy-2-methyl-2-butenyl 4-diphosphate + H2O + 2 Oxidized ferredoxin (R08689, EC 1.17.7.1). Catalysed by (E)-4-hydroxy-3-methylbut-2-enyl-diphosphate synthase: ispG (ARUE_c14590). Alternatively: 1-Hydroxy-2-methyl-2-butenyl 4-diphosphate + H2O + Oxidized flavodoxin <=> 2-C-Methyl-D-erythritol 2,4-cyclodiphosphate + Reduced flavodoxin (R10859, EC 1.17.7.3). Catalysed by (E)-4-hydroxy-3-methylbut-2-enyl-diphosphate synthase: ispG.
7) 1-Hydroxy-2-methyl-2-butenyl 4-diphosphate <=> Isopentenyl diphosphate. 1-Hydroxy-2-methyl-2-butenyl 4-diphosphate + 2 Reduced ferredoxin + 2 H+ <=> Isopentenyl diphosphate + 2 Oxidized ferredoxin + H2O (R05884, EC 1.17.7.4). Catalysed by 4-hydroxy-3-methylbut-2-en-1-yl diphosphate reductase: ispH (ARUE_c29620).
8) Isopentenyl diphosphate <=> Dimethylallyl diphosphate (R01123, EC 5.3.3.2). Catalysed by isopentenyl-diphosphate Delta-isomerase: idi (ARUE_c03190).

Deoxyribonucleotide biosynthesis, ADP/GDP/CDP/UDP => dATP/dGTP/dCTP/dUTP (module M00053, complete in this genome)
1) ADP <=> dADP. dADP + Thioredoxin disulfide + H2O <=> Thioredoxin + ADP (R02017, EC 1.17.4.1). Catalysed by ribonucleoside-diphosphate reductase alpha chain: nrdE (ARUE_c24940); ribonucleoside-diphosphate reductase beta chain: nrdF (ARUE_c24930).
2) dADP <=> dATP. ATP + dADP <=> ADP + dATP (R01137, EC 2.7.4.6). Catalysed by nucleoside-diphosphate kinase: ndk (ARUE_c25260).
3) New starting compound: GDP <=> dGDP. dGDP + Thioredoxin disulfide + H2O <=> GDP + Thioredoxin (R02019, EC 1.17.4.1). Catalysed by ribonucleoside-diphosphate reductase alpha chain: nrdE; ribonucleoside-diphosphate reductase beta chain: nrdF.
4) dGDP <=> dGTP. ATP + dGDP <=> ADP + dGTP (R01857, EC 2.7.4.6). Catalysed by nucleoside-diphosphate kinase: ndk.
5) New starting compound: CDP <=> dCDP. dCDP + Thioredoxin disulfide + H2O <=> Thioredoxin + CDP (R02024, EC 1.17.4.1). Catalysed by ribonucleoside-diphosphate reductase alpha chain: nrdE; ribonucleoside-diphosphate reductase beta chain: nrdF.
6) dCDP <=> dCTP. ATP + dCDP <=> ADP + dCTP (R02326, EC 2.7.4.6). Catalysed by nucleoside-diphosphate kinase: ndk.
7) New starting compound: UDP <=> dUDP. dUDP + Thioredoxin disulfide + H2O <=> Thioredoxin + UDP (R02018, EC 1.17.4.1). Catalysed by ribonucleoside-diphosphate reductase alpha chain: nrdE; ribonucleoside-diphosphate reductase beta chain: nrdF.
8) dUDP <=> dUTP. ATP + dUDP <=> ADP + dUTP (R02331, EC 2.7.4.6). Catalysed by nucleoside-diphosphate kinase: ndk.

Siroheme biosynthesis, glutamyl-tRNA => siroheme (module M00846, complete in this genome)
1) L-Glutamyl-tRNA(Glu) <=> (S)-4-Amino-5-oxopentanoate. L-Glutamyl-tRNA(Glu) + NADPH + H+ <=> (S)-4-Amino-5-oxopentanoate + tRNA(Glu) + NADP+ (R04109, EC 1.2.1.70). Catalysed by glutamyl-tRNA reductase: hemA (ARUE_c29090).
2) (S)-4-Amino-5-oxopentanoate <=> 5-Aminolevulinate. 5-Aminolevulinate <=> (S)-4-Amino-5-oxopentanoate (R02272, EC 5.4.3.8). Catalysed by glutamate-1-semialdehyde 2,1-aminomutase: hemL1 (ARUE_c18050), hemL2 (ARUE_c29000).
